AGORA2 Cutibacterium acnes HL030PA1: Glycerophospholipid metabolism (part 2 of 2)
Organism: Cutibacterium acnes HL030PA1
160 reactions and 63 genes.

reaction | equation | compartment | EC | gene rule | PMID
DASYN120: CDP-diacylglycerol synthetase (n-C12:0) | CTP + H+ + 1,2-didodecanoyl-sn-glycerol 3-phosphate => CDP-1,2-didodecanoylglycerol + Diphosphate | cytosol | 2.7.7.41 | HMPREF9601_RS06030 or WP_002516978.1 | -
AGPAT140: 1-tetradecanoyl-sn-glycerol 3-phosphate O-acyltransferase (n-C14:0) | 1-tetradecanoyl-sn-glycerol 3-phosphate + Myristoyl-ACP (n-C14:0ACP) => acyl carrier protein + 1,2-ditetradecanoyl-sn-glycerol 3-phosphate | cytosol | 2.3.1.51 | WP_002530950.1 or WP_002516470.1 or WP_002517791.1 or HMPREF9601_RS02390 or WP_002515343.1 or HMPREF9601_RS08180 or HMPREF9601_RS07220 | -
AGPAT141: 1-tetradec-7-enoyl-sn-glycerol 3-phosphate O-acyltransferase (n-C14:1) | 1-tetradec-7-enoyl-sn-glycerol 3-phosphate + cis-tetradec-7-enoyl-[acyl-carrier protein] (n-C14:1) => acyl carrier protein + 1,2-ditetradec-7-enoyl-sn-glycerol 3-phosphate | cytosol | 2.3.1.51 | HMPREF9601_RS08180 or WP_002515343.1 or HMPREF9601_RS02390 or WP_002517791.1 or HMPREF9601_RS07220 or WP_002530950.1 or WP_002516470.1 | -
DASYN141: CDP-diacylglycerol synthetase (n-C14:1) | CTP + H+ + 1,2-ditetradec-7-enoyl-sn-glycerol 3-phosphate => CDP-1,2-ditetradec-7-enoylglycerol + Diphosphate | cytosol | 2.7.7.41 | HMPREF9601_RS06030 or WP_002516978.1 | -
AGPAT160: 1-hexadecanoyl-sn-glycerol 3-phosphate O-acyltransferase (n-C16:0) | 1-hexadecanoyl-sn-glycerol 3-phosphate + Palmitoyl-ACP (n-C16:0ACP) => acyl carrier protein + 1,2-dihexadecanoyl-sn-glycerol 3-phosphate | cytosol | 2.3.1.51 | WP_002517791.1 or WP_002515343.1 or HMPREF9601_RS02390 or HMPREF9601_RS08180 or HMPREF9601_RS07220 or WP_002516470.1 or WP_002530950.1 | -
AGPAT161: 1-hexadec-7-enoyl-sn-glycerol 3-phosphate O-acyltransferase (n-C16:1) | 1-hexadec-9-enoyl-sn-glycerol 3-phosphate + cis-hexadec-9-enoyl-[acyl-carrier protein] (n-C16:1) => acyl carrier protein + 1,2-dihexadec-9-enoyl-sn-glycerol 3-phosphate | cytosol | 2.3.1.51 | HMPREF9601_RS07220 or WP_002517791.1 or WP_002515343.1 or HMPREF9601_RS02390 or HMPREF9601_RS08180 or WP_002516470.1 or WP_002530950.1 | -
DASYN161: CDP-diacylglycerol synthetase (n-C16:1) | CTP + H+ + 1,2-dihexadec-9-enoyl-sn-glycerol 3-phosphate => CDP-1,2-dihexadec-9-enoylglycerol + Diphosphate | cytosol | 2.7.7.41 | HMPREF9601_RS06030 or WP_002516978.1 | -
AGPAT181: 1-octadec-7-enoyl-sn-glycerol 3-phosphate O-acyltransferase (n-C18:1) | 1-octadec-11-enoyl-sn-glycerol 3-phosphate + cis-octadec-11-enoyl-[acyl-carrier protein] (n-C18:1) => acyl carrier protein + 1,2-dioctadec-11-enoyl-sn-glycerol 3-phosphate | cytosol | 2.3.1.51 | WP_002516470.1 or WP_002530950.1 or WP_002517791.1 or HMPREF9601_RS08180 or WP_002515343.1 or HMPREF9601_RS02390 or HMPREF9601_RS07220 | -
DASYN181: CDP-diacylglycerol synthetase (n-C18:1) | CTP + H+ + 1,2-dioctadec-11-enoyl-sn-glycerol 3-phosphate => CDP-1,2-dioctadec-11-enoylglycerol + Diphosphate | cytosol | 2.7.7.41 | HMPREF9601_RS06030 or WP_002516978.1 | -
ALAAH: N-Acyl-L-amino-acid amidohydrolase | N-Acyl-L-amino acid + H2O <=> R total + H+ + L-2-Amino acid | cytosol | - | WP_002515125.1 | -
DABGGAH: 1,2-Diacyl-3-beta-D-galactosyl-sn-glycerol acylhydrolase | D-Galactosyldiacylglycerol + 2 H2O <=> Galactosylglycerol + 2 R total + 2 H+ | cytosol | - | WP_002522084.1 or WP_002530746.1 | -
CHCOAL: 6-carboxyhexanoate-CoA ligase | ATP + CoA + Pimelate => AMP + Pimeloyl-CoA + Diphosphate | cytosol | 6.2.1.14 | - | -
DAGK120: diacylglycerol kinase (n-C12:0) | 1,2-Diacyl-sn-glycerol (didodecanoyl, n-C12:0) + ATP => ADP + H+ + 1,2-didodecanoyl-sn-glycerol 3-phosphate | cytosol | 2.7.1.107 | WP_002515033.1 or WP_002522165.1 | -
DAGK140: diacylglycerol kinase (n-C14:0) | 1,2-Diacyl-sn-glycerol (ditetradecanoyl, n-C14:0) + ATP => ADP + H+ + 1,2-ditetradecanoyl-sn-glycerol 3-phosphate | cytosol | 2.7.1.107 | WP_002522165.1 or WP_002515033.1 | -
DAGK141: diacylglycerol kinase (n-C14:1) | 1,2-Diacyl-sn-glycerol (ditetradec-7-enoyl, n-C14:1) + ATP => ADP + H+ + 1,2-ditetradec-7-enoyl-sn-glycerol 3-phosphate | cytosol | 2.7.1.107 | WP_002522165.1 or WP_002515033.1 | -
DAGK160: diacylglycerol kinase (n-C16:0) | 1,2-Diacyl-sn-glycerol (dihexadecanoyl, n-C16:0) + ATP => ADP + H+ + 1,2-dihexadecanoyl-sn-glycerol 3-phosphate | cytosol | 2.7.1.107 | WP_002515033.1 or WP_002522165.1 | -
DAGK161: diacylglycerol kinase (n-C16:1) | 1,2-Diacyl-sn-glycerol (dihexadec-9-enoyl, n-C16:1) + ATP => ADP + H+ + 1,2-dihexadec-9-enoyl-sn-glycerol 3-phosphate | cytosol | 2.7.1.107 | WP_002522165.1 or WP_002515033.1 | -
DAGK181: diacylglycerol kinase (n-C18:1) | 1,2-Diacyl-sn-glycerol (dioctadec-11-enoyl, n-C18:1) + ATP => ADP + H+ + 1,2-dioctadec-11-enoyl-sn-glycerol 3-phosphate | cytosol | 2.7.1.107 | WP_002515033.1 or WP_002522165.1 | -
EPCTX: Ethanolamine-Phosphate Cytidylyltransferase | (2-Aminoethyl)phosphonate + CTP + H+ => CMP-2-aminoethylphosphonate + Diphosphate | cytosol | 2.7.7.14 | HMPREF9601_RS06725 | -
GPDDA1: Glycerophosphodiester Phosphodiesterase (Glycerophosphocholine) | sn-Glycero-3-phosphocholine + H2O => Choline + Glycerol 3-phosphate + H+ | cytosol | 3.1.4.2, 3.1.4.46 | HMPREF9601_RS02905 or WP_009640054.1 or WP_002517875.1 or HMPREF9601_RS01765 or WP_002530936.1 | -
CHOLDH: Choline dehydrogenase (NADP) | Choline + NADP+ <=> betaine aldehyde + H+ + NADPH | cytosol | - | HMPREF9601_RS05210 or HMPREF9601_RS08825 or HMPREF9601_RS10470 or WP_002520084.1 or HMPREF9601_RS01035 or WP_002521768.1 | -
HMR_0634: Phosphatidylcholine:Sterol O-Acyltransferase | cholesterol + Phosphatidylcholine => lysophosphatidylcholine + cholesterol ester | cytosol | 2.3.1.43 | HMPREF9601_RS02785 or WP_002525155.1 | -
LPCHOL23AM: Lysolecithin 2,3-acylmutase | 2-Acyl-Sn-Glycero-3-Phosphocholine <=> lysophosphatidylcholine | cytosol | - | WP_002514806.1 or HMPREF9601_RS03060 | -
IAPDGK: anteisopentadecanoyl-Diacylglycerol kinase | 1,2-Dianteisopentadecanoyl-sn-glycerol + ATP => ADP + H+ + 1,2-dianteisopentadecanoyl-sn-glycerol 3-phosphate (12-methyl-tetradecanoyl, anteiso-C15) | cytosol | 2.7.1.107 | WP_002515033.1 or WP_002522165.1 | -
IHXDGK: isohexadecanoyl-Diacylglycerol kinase | 1,2-Diisohexadecanoyl-sn-glycerol + ATP => ADP + H+ + 1,2-diisohexadecanoyl-sn-glycerol 3-phosphate (14-methyl-pentadecanoyl, iso-C16) | cytosol | 2.7.1.107 | WP_002515033.1 or WP_002522165.1 | -
IPDGK: isopentadecanoyl-Diacylglycerol kinase | 1,2-Diisopentadecanoyl-sn-glycerol + ATP => ADP + H+ + 1,2-diisopentadecanoyl-sn-glycerol 3-phosphate (13-methyl-tetradecanoyl, iso-C15) | cytosol | 2.7.1.107 | WP_002515033.1 or WP_002522165.1 | -
ITDGK: isotetradecanoyl-Diacylglycerol kinase | 1,2-Diisotetradecanoyl-sn-glycerol + ATP => ADP + H+ + 1,2-diisotetradecanoyl-sn-glycerol 3-phosphate (12-methyl-tridecanoyl, iso-C14) | cytosol | 2.7.1.107 | WP_002522165.1 or WP_002515033.1 | -
LPLIPAL1A120: Lysophospholipase L1 (2-acylglycerophosphotidate, n-C12:0) | 1-acyl-sn-glycerol 3-phosphate(2-) + H2O => laurate + Glycerol 3-phosphate + H+ | cytosol | 3.1.1.5 | (WP_002514573.1 or WP_002515422.1 or WP_002531119.1 or HMPREF9601_RS10790 or HMPREF9601_RS12325) or (HMPREF9601_RS05600 or HMPREF9601_RS10000) | -
LPLIPAL1A140: Lysophospholipase L1 (2-acylglycerophosphotidate, n-C14:0) | 1-tetradecanoyl-sn-glycerol 3-phosphate + H2O => Glycerol 3-phosphate + H+ + tetradecanoate (n-C14:0) | cytosol | 3.1.1.5 | (HMPREF9601_RS10790 or WP_002515422.1 or WP_002531119.1 or WP_002514573.1 or HMPREF9601_RS12325) or (HMPREF9601_RS05600 or HMPREF9601_RS10000) | -
LPLIPAL1A141: Lysophospholipase L1 (2-acylglycerophosphotidate, n-C14:1) | 1-tetradec-7-enoyl-sn-glycerol 3-phosphate + H2O => Glycerol 3-phosphate + H+ + tetradecenoate (n-C14:1) | cytosol | 3.1.1.5 | (HMPREF9601_RS10790 or WP_002515422.1 or WP_002531119.1 or WP_002514573.1 or HMPREF9601_RS12325) or (HMPREF9601_RS05600 or HMPREF9601_RS10000) | -
LPLIPAL1A160: Lysophospholipase L1 (2-acylglycerophosphotidate, n-C16:0) | 1-hexadecanoyl-sn-glycerol 3-phosphate + H2O => Glycerol 3-phosphate + H+ + Hexadecanoate (n-C16:0) | cytosol | 3.1.1.5 | (WP_002531119.1 or WP_002515422.1 or WP_002514573.1 or HMPREF9601_RS10790 or HMPREF9601_RS12325) or (HMPREF9601_RS05600 or HMPREF9601_RS10000) | -
LPLIPAL1A161: Lysophospholipase L1 (2-acylglycerophosphotidate, n-C16:1) | 1-hexadec-9-enoyl-sn-glycerol 3-phosphate + H2O => Glycerol 3-phosphate + H+ + Hexadecenoate (n-C16:1) | cytosol | 3.1.1.5 | (HMPREF9601_RS10790 or WP_002514573.1 or WP_002515422.1 or WP_002531119.1 or HMPREF9601_RS12325) or (HMPREF9601_RS05600 or HMPREF9601_RS10000) | -
LPLIPAL1A181: Lysophospholipase L1 (2-acylglycerophosphotidate, n-C18:1) | 1-octadec-11-enoyl-sn-glycerol 3-phosphate + H2O => Glycerol 3-phosphate + H+ + octadecenoate (n-C18:1) | cytosol | 3.1.1.5 | (HMPREF9601_RS10790 or WP_002531119.1 or WP_002515422.1 or WP_002514573.1 or HMPREF9601_RS12325) or (HMPREF9601_RS10000 or HMPREF9601_RS05600) | -
LPLIPAL1E120: Lysophospholipase L1 (2-acylglycerophosphoethanolamine, n-C12:0) | 1-Acyl-sn-glycero-3-phosphoethanolamine (n-C12:0) + H2O => laurate + sn-Glycero-3-phosphoethanolamine + H+ | cytosol | 3.1.1.5 | (WP_002531119.1 or WP_002515422.1 or WP_002514573.1 or HMPREF9601_RS10790 or HMPREF9601_RS12325) or (HMPREF9601_RS05600 or HMPREF9601_RS10000) | -
GPDDA2: Glycerophosphodiester phosphodiesterase (Glycerophosphoethanolamine) | sn-Glycero-3-phosphoethanolamine + H2O => Ethanolamine + Glycerol 3-phosphate + H+ | cytosol | 3.1.4.46 | WP_009640054.1 or HMPREF9601_RS02905 or WP_002517875.1 or HMPREF9601_RS01765 or WP_002530936.1 | -
LPLIPAL1E140: Lysophospholipase L1 (2-acylglycerophosphoethanolamine, n-C14:0) | 1-Acyl-sn-glycero-3-phosphoethanolamine (n-C14:0) + H2O => sn-Glycero-3-phosphoethanolamine + H+ + tetradecanoate (n-C14:0) | cytosol | 3.1.1.5 | (HMPREF9601_RS12325 or HMPREF9601_RS10790 or WP_002531119.1 or WP_002515422.1 or WP_002514573.1) or (HMPREF9601_RS10000 or HMPREF9601_RS05600) | -
LPLIPAL1E141: Lysophospholipase L1 (2-acylglycerophosphoethanolamine, n-C14:1) | 1-Acyl-sn-glycero-3-phosphoethanolamine (n-C14:1) + H2O => sn-Glycero-3-phosphoethanolamine + H+ + tetradecenoate (n-C14:1) | cytosol | 3.1.1.5 | (HMPREF9601_RS10790 or WP_002515422.1 or WP_002531119.1 or WP_002514573.1 or HMPREF9601_RS12325) or (HMPREF9601_RS10000 or HMPREF9601_RS05600) | -
LPLIPAL1E160: Lysophospholipase L1 (2-acylglycerophosphoethanolamine, n-C16:0) | 1-Acyl-sn-glycero-3-phosphoethanolamine (n-C16:0) + H2O => sn-Glycero-3-phosphoethanolamine + H+ + Hexadecanoate (n-C16:0) | cytosol | 3.1.1.5 | (HMPREF9601_RS12325 or HMPREF9601_RS10790 or WP_002531119.1 or WP_002515422.1 or WP_002514573.1) or (HMPREF9601_RS05600 or HMPREF9601_RS10000) | -
LPLIPAL1E161: Lysophospholipase L1 (2-acylglycerophosphoethanolamine, n-C16:1) | 1-Acyl-sn-glycero-3-phosphoethanolamine (n-C16:1) + H2O => sn-Glycero-3-phosphoethanolamine + H+ + Hexadecenoate (n-C16:1) | cytosol | 3.1.1.5 | (HMPREF9601_RS12325 or HMPREF9601_RS10790 or WP_002531119.1 or WP_002515422.1 or WP_002514573.1) or (HMPREF9601_RS10000 or HMPREF9601_RS05600) | -
LPLIPAL1E180: Lysophospholipase L1 (2-acylglycerophosphoethanolamine, n-C18:0) | 1-Acyl-sn-glycero-3-phosphoethanolamine (n-C18:0) + H2O => sn-Glycero-3-phosphoethanolamine + H+ + octadecanoate (n-C18:0) | cytosol | 3.1.1.5 | (HMPREF9601_RS12325 or HMPREF9601_RS10790 or WP_002531119.1 or WP_002515422.1 or WP_002514573.1) or (HMPREF9601_RS05600 or HMPREF9601_RS10000) | -
LPLIPAL1E181: Lysophospholipase L1 (2-acylglycerophosphoethanolamine, n-C18:1) | 1-Acyl-sn-glycero-3-phosphoethanolamine (n-C18:1) + H2O => sn-Glycero-3-phosphoethanolamine + H+ + octadecenoate (n-C18:1) | cytosol | 3.1.1.5 | (HMPREF9601_RS10790 or WP_002514573.1 or WP_002531119.1 or WP_002515422.1 or HMPREF9601_RS12325) or (HMPREF9601_RS10000 or HMPREF9601_RS05600) | -
LPLIPAL1G120: Lysophospholipase L1 (2-acylglycerophosphoglycerol, n-C12:0) | 1-Acyl-sn-glycero-3-phosphoglycerol (n-C12:0) + H2O => laurate + Glycerophosphoglycerol + H+ | cytosol | 3.1.1.5 | (HMPREF9601_RS12325 or WP_002514573.1 or WP_002515422.1 or WP_002531119.1 or HMPREF9601_RS10790) or (HMPREF9601_RS05600 or HMPREF9601_RS10000) | -
GPDDA4: Glycerophosphodiester phosphodiesterase (Glycerophosphoglycerol) | Glycerophosphoglycerol + H2O => Glycerol 3-phosphate + Glycerol + H+ | cytosol | 3.1.4.46 | WP_002517875.1 or HMPREF9601_RS01765 or WP_009640054.1 or HMPREF9601_RS02905 or WP_002530936.1 | -
LPLIPAL1G140: Lysophospholipase L1 (2-acylglycerophosphoglycerol, n-C14:0) | 1-Acyl-sn-glycero-3-phosphoglycerol (n-C14:0) + H2O => Glycerophosphoglycerol + H+ + tetradecanoate (n-C14:0) | cytosol | 3.1.1.5 | (WP_002531119.1 or WP_002515422.1 or WP_002514573.1 or HMPREF9601_RS10790 or HMPREF9601_RS12325) or (HMPREF9601_RS05600 or HMPREF9601_RS10000) | -
LPLIPAL1G141: Lysophospholipase L1 (2-acylglycerophosphoglycerol, n-C14:1) | 1-Acyl-sn-glycero-3-phosphoglycerol (n-C14:1) + H2O => Glycerophosphoglycerol + H+ + tetradecenoate (n-C14:1) | cytosol | 3.1.1.5 | (HMPREF9601_RS10790 or WP_002514573.1 or WP_002531119.1 or WP_002515422.1 or HMPREF9601_RS12325) or (HMPREF9601_RS10000 or HMPREF9601_RS05600) | -
LPLIPAL1G160: Lysophospholipase L1 (2-acylglycerophosphoglycerol, n-C16:0) | 1-Acyl-sn-glycero-3-phosphoglycerol (n-C16:0) + H2O => Glycerophosphoglycerol + H+ + Hexadecanoate (n-C16:0) | cytosol | 3.1.1.5 | (WP_002515422.1 or WP_002531119.1 or WP_002514573.1 or HMPREF9601_RS10790 or HMPREF9601_RS12325) or (HMPREF9601_RS10000 or HMPREF9601_RS05600) | -
LPLIPAL1G161: Lysophospholipase L1 (2-acylglycerophosphoglycerol, n-C16:1) | 1-Acyl-sn-glycero-3-phosphoglycerol (n-C16:1) + H2O => Glycerophosphoglycerol + H+ + Hexadecenoate (n-C16:1) | cytosol | 3.1.1.5 | (WP_002514573.1 or WP_002515422.1 or WP_002531119.1 or HMPREF9601_RS10790 or HMPREF9601_RS12325) or (HMPREF9601_RS10000 or HMPREF9601_RS05600) | -
LPLIPAL1G180: Lysophospholipase L1 (2-acylglycerophosphoglycerol, n-C18:0) | 1-Acyl-sn-glycero-3-phosphoglycerol (n-C18:0) + H2O => Glycerophosphoglycerol + H+ + octadecanoate (n-C18:0) | cytosol | 3.1.1.5 | (HMPREF9601_RS12325 or HMPREF9601_RS10790 or WP_002531119.1 or WP_002515422.1 or WP_002514573.1) or (HMPREF9601_RS05600 or HMPREF9601_RS10000) | -
LPLIPAL1G181: Lysophospholipase L1 (2-acylglycerophosphoglycerol, n-C18:1) | 1-Acyl-sn-glycero-3-phosphoglycerol (n-C18:1) + H2O => Glycerophosphoglycerol + H+ + octadecenoate (n-C18:1) | cytosol | 3.1.1.5 | (HMPREF9601_RS12325 or HMPREF9601_RS10790 or WP_002514573.1 or WP_002515422.1 or WP_002531119.1) or (HMPREF9601_RS10000 or HMPREF9601_RS05600) | -
LPLIPAL2A120: Lysophospholipase L2 (2-acylglycerophosphotidate, n-C12:0) | 2-dodecanoyl-sn-glycerol 3-phosphate + H2O => laurate + Glycerol 3-phosphate + 2 H+ | cytosol | 3.1.1.5 | (HMPREF9601_RS10790 or WP_002514573.1 or WP_002531119.1 or WP_002515422.1 or HMPREF9601_RS12325) or (HMPREF9601_RS10000 or HMPREF9601_RS05600) | -
LPLIPAL2A140: Lysophospholipase L2 (2-acylglycerophosphotidate, n-C14:0) | 2-tetradecanoyl-sn-glycerol 3-phosphate + H2O => Glycerol 3-phosphate + 2 H+ + tetradecanoate (n-C14:0) | cytosol | 3.1.1.5 | (WP_002514573.1 or WP_002531119.1 or WP_002515422.1 or HMPREF9601_RS10790 or HMPREF9601_RS12325) or (HMPREF9601_RS05600 or HMPREF9601_RS10000) | -
LPLIPAL2A141: Lysophospholipase L2 (2-acylglycerophosphotidate, n-C14:1) | 2-tetradec-7-enoyl-sn-glycerol 3-phosphate + H2O => Glycerol 3-phosphate + 2 H+ + tetradecenoate (n-C14:1) | cytosol | 3.1.1.5 | (HMPREF9601_RS12325 or WP_002514573.1 or WP_002531119.1 or WP_002515422.1 or HMPREF9601_RS10790) or (HMPREF9601_RS10000 or HMPREF9601_RS05600) | -
LPLIPAL2A160: Lysophospholipase L2 (2-acylglycerophosphotidate, n-C16:0) | 2-hexadecanoyl-sn-glycerol 3-phosphate + H2O => Glycerol 3-phosphate + 2 H+ + Hexadecanoate (n-C16:0) | cytosol | 3.1.1.5 | (HMPREF9601_RS12325 or HMPREF9601_RS10790 or WP_002531119.1 or WP_002515422.1 or WP_002514573.1) or (HMPREF9601_RS05600 or HMPREF9601_RS10000) | -
LPLIPAL2A161: Lysophospholipase L2 (2-acylglycerophosphotidate, n-C16:1) | 2-hexadec-9-enoyl-sn-glycerol 3-phosphate + H2O => Glycerol 3-phosphate + 2 H+ + Hexadecenoate (n-C16:1) | cytosol | 3.1.1.5 | (HMPREF9601_RS12325 or WP_002515422.1 or WP_002531119.1 or WP_002514573.1 or HMPREF9601_RS10790) or (HMPREF9601_RS10000 or HMPREF9601_RS05600) | -
LPLIPAL2A180: Lysophospholipase L2 (2-acylglycerophosphotidate, n-C18:0) | 2-octadecanoyl-sn-glycerol 3-phosphate + H2O => Glycerol 3-phosphate + 2 H+ + octadecanoate (n-C18:0) | cytosol | 3.1.1.5 | (HMPREF9601_RS10790 or WP_002531119.1 or WP_002515422.1 or WP_002514573.1 or HMPREF9601_RS12325) or (HMPREF9601_RS05600 or HMPREF9601_RS10000) | -
LPLIPAL2A181: Lysophospholipase L2 (2-acylglycerophosphotidate, n-C18:1) | 2-octadec-11-enoyl-sn-glycerol 3-phosphate + H2O => Glycerol 3-phosphate + 2 H+ + octadecenoate (n-C18:1) | cytosol | 3.1.1.5 | (HMPREF9601_RS12325 or WP_002531119.1 or WP_002515422.1 or WP_002514573.1 or HMPREF9601_RS10790) or (HMPREF9601_RS10000 or HMPREF9601_RS05600) | -
LPLIPAL2E120: Lysophospholipase L2 (2-acylglycerophosphoethanolamine, n-C12:0) | 2-Acyl-sn-glycero-3-phosphoethanolamine (n-C12:0) + H2O => laurate + sn-Glycero-3-phosphoethanolamine + H+ | cytosol | 3.1.1.5 | (HMPREF9601_RS12325 or WP_002514573.1 or WP_002515422.1 or WP_002531119.1 or HMPREF9601_RS10790) or (HMPREF9601_RS05600 or HMPREF9601_RS10000) | -
LPLIPAL2E140: Lysophospholipase L2 (2-acylglycerophosphoethanolamine, n-C14:0) | 2-Acyl-sn-glycero-3-phosphoethanolamine (n-C14:0) + H2O => sn-Glycero-3-phosphoethanolamine + H+ + tetradecanoate (n-C14:0) | cytosol | 3.1.1.5 | (WP_002515422.1 or WP_002531119.1 or WP_002514573.1 or HMPREF9601_RS10790 or HMPREF9601_RS12325) or (HMPREF9601_RS10000 or HMPREF9601_RS05600) | -
LPLIPAL2E141: Lysophospholipase L2 (2-acylglycerophosphoethanolamine, n-C14:1) | 2-Acyl-sn-glycero-3-phosphoethanolamine (n-C14:1) + H2O => sn-Glycero-3-phosphoethanolamine + H+ + tetradecenoate (n-C14:1) | cytosol | 3.1.1.5 | (HMPREF9601_RS10790 or WP_002514573.1 or WP_002531119.1 or WP_002515422.1 or HMPREF9601_RS12325) or (HMPREF9601_RS10000 or HMPREF9601_RS05600) | -
LPLIPAL2E160: Lysophospholipase L2 (2-acylglycerophosphoethanolamine, n-C16:0) | 2-Acyl-sn-glycero-3-phosphoethanolamine (n-C16:0) + H2O => sn-Glycero-3-phosphoethanolamine + H+ + Hexadecanoate (n-C16:0) | cytosol | 3.1.1.5 | (WP_002514573.1 or WP_002531119.1 or WP_002515422.1 or HMPREF9601_RS10790 or HMPREF9601_RS12325) or (HMPREF9601_RS10000 or HMPREF9601_RS05600) | -
LPLIPAL2E161: Lysophospholipase L2 (2-acylglycerophosphoethanolamine, n-C16:1) | 2-Acyl-sn-glycero-3-phosphoethanolamine (n-C16:1) + H2O => sn-Glycero-3-phosphoethanolamine + H+ + Hexadecenoate (n-C16:1) | cytosol | 3.1.1.5 | (WP_002514573.1 or WP_002515422.1 or WP_002531119.1 or HMPREF9601_RS10790 or HMPREF9601_RS12325) or (HMPREF9601_RS05600 or HMPREF9601_RS10000) | -
LPLIPAL2E180: Lysophospholipase L2 (2-acylglycerophosphoethanolamine, n-C18:0) | 2-Acyl-sn-glycero-3-phosphoethanolamine (n-C18:0) + H2O => sn-Glycero-3-phosphoethanolamine + H+ + octadecanoate (n-C18:0) | cytosol | 3.1.1.5 | (HMPREF9601_RS12325 or WP_002531119.1 or WP_002515422.1 or WP_002514573.1 or HMPREF9601_RS10790) or (HMPREF9601_RS10000 or HMPREF9601_RS05600) | -
LPLIPAL2E181: Lysophospholipase L2 (2-acylglycerophosphoethanolamine, n-C18:1) | 2-Acyl-sn-glycero-3-phosphoethanolamine (n-C18:1) + H2O => sn-Glycero-3-phosphoethanolamine + H+ + octadecenoate (n-C18:1) | cytosol | 3.1.1.5 | (HMPREF9601_RS10790 or WP_002515422.1 or WP_002531119.1 or WP_002514573.1 or HMPREF9601_RS12325) or (HMPREF9601_RS05600 or HMPREF9601_RS10000) | -
LPLIPAL2G120: Lysophospholipase L2 (2-acylglycerophosphoglycerol, n-C12:0) | 2-Acyl-sn-glycero-3-phosphoglycerol (n-C12:0) + H2O => laurate + Glycerophosphoglycerol + H+ | cytosol | 3.1.1.5 | (HMPREF9601_RS10790 or WP_002531119.1 or WP_002515422.1 or WP_002514573.1 or HMPREF9601_RS12325) or (HMPREF9601_RS10000 or HMPREF9601_RS05600) | -
LPLIPAL2G140: Lysophospholipase L2 (2-acylglycerophosphoglycerol, n-C14:0) | 2-Acyl-sn-glycero-3-phosphoglycerol (n-C14:0) + H2O => Glycerophosphoglycerol + H+ + tetradecanoate (n-C14:0) | cytosol | 3.1.1.5 | (HMPREF9601_RS12325 or HMPREF9601_RS10790 or WP_002514573.1 or WP_002531119.1 or WP_002515422.1) or (HMPREF9601_RS05600 or HMPREF9601_RS10000) | -
LPLIPAL2G141: Lysophospholipase L2 (2-acylglycerophosphoglycerol, n-C14:1) | 2-Acyl-sn-glycero-3-phosphoglycerol (n-C14:1) + H2O => Glycerophosphoglycerol + H+ + tetradecenoate (n-C14:1) | cytosol | 3.1.1.5 | (HMPREF9601_RS10790 or WP_002514573.1 or WP_002515422.1 or WP_002531119.1 or HMPREF9601_RS12325) or (HMPREF9601_RS05600 or HMPREF9601_RS10000) | -
LPLIPAL2G160: Lysophospholipase L2 (2-acylglycerophosphoglycerol, n-C16:0) | 2-Acyl-sn-glycero-3-phosphoglycerol (n-C16:0) + H2O => Glycerophosphoglycerol + H+ + Hexadecanoate (n-C16:0) | cytosol | 3.1.1.5 | (WP_002514573.1 or WP_002515422.1 or WP_002531119.1 or HMPREF9601_RS10790 or HMPREF9601_RS12325) or (HMPREF9601_RS10000 or HMPREF9601_RS05600) | -
LPLIPAL2G161: Lysophospholipase L2 (2-acylglycerophosphoglycerol, n-C16:1) | 2-Acyl-sn-glycero-3-phosphoglycerol (n-C16:1) + H2O => Glycerophosphoglycerol + H+ + Hexadecenoate (n-C16:1) | cytosol | 3.1.1.5 | (WP_002514573.1 or WP_002531119.1 or WP_002515422.1 or HMPREF9601_RS10790 or HMPREF9601_RS12325) or (HMPREF9601_RS05600 or HMPREF9601_RS10000) | -
LPLIPAL2G180: Lysophospholipase L2 (2-acylglycerophosphoglycerol, n-C18:0) | 2-Acyl-sn-glycero-3-phosphoglycerol (n-C18:0) + H2O => Glycerophosphoglycerol + H+ + octadecanoate (n-C18:0) | cytosol | 3.1.1.5 | (WP_002514573.1 or WP_002515422.1 or WP_002531119.1 or HMPREF9601_RS10790 or HMPREF9601_RS12325) or (HMPREF9601_RS10000 or HMPREF9601_RS05600) | -
LPLIPAL2G181: Lysophospholipase L2 (2-acylglycerophosphoglycerol, n-C18:1) | 2-Acyl-sn-glycero-3-phosphoglycerol (n-C18:1) + H2O => Glycerophosphoglycerol + H+ + octadecenoate (n-C18:1) | cytosol | 3.1.1.5 | (HMPREF9601_RS12325 or WP_002514573.1 or WP_002531119.1 or WP_002515422.1 or HMPREF9601_RS10790) or (HMPREF9601_RS10000 or HMPREF9601_RS05600) | -
PETHCT: Phosphoethanolamine Cytidyltransferase | CTP + O-phosphonatoethanaminium(1-) + H+ => CDP-ethanolamine(1-) + Diphosphate | cytosol | 2.7.7.14 | HMPREF9601_RS06725 | -
AGLPET: Alkyl Acylglycerol Phosphoethanolamine Transferase | 1-alkyl 2-acylglycerol + CDP-ethanolamine(1-) + H+ => 1-alkyl 2-acylglycerol 3-phosphoethanolamine + CMP + H2O | cytosol | - | WP_002513927.1 or HMPREF9601_RS07070 | -
r0480: S-Adenosyl-L-Methionine:Ethanolamine-Phosphate N-Methyltransferase | S-Adenosyl-L-methionine + O-phosphonatoethanaminium(1-) <=> N-methylethanolaminium phosphate(1-) + S-Adenosyl-L-homocysteine + H+ | cytosol | 2.1.1.103 | WP_002517252.1 | -
MEAPCT: CTP:N-methylethanolamine-phosphate cytidylyltransferase | N-methylethanolaminium phosphate(1-) + CTP + H+ <=> CDP-N-methylethanolamine + Diphosphate | cytosol | - | HMPREF9601_RS04290 or WP_002521161.1 | -